L-valine degradation III (oxidative Stickland reaction) in an organism or community that the file does not name
Subsystem of GCA_002959915.1 (dienerlab/2026_strain_course), a genome-scale metabolic model of an organism or community that the file does not name. It holds 3 reactions and 1 gene.

1. L-Leucine:2-oxoglutarate aminotransferase (rxn00806_c0), EC 2.6.1.42
   2-Oxoglutarate + L-Leucine <-> L-Glutamate + 4MOP  (cytosol)
   Genes: PPDE01000008_1_135
   KEGG R01090; MetaNetX MNXR96229

2. L-Valine:2-oxoglutarate aminotransferase (rxn00903_c0), EC 2.6.1.42
   2-Oxoglutarate + L-Valine <-> L-Glutamate + 3-Methyl-2-oxobutanoate  (cytosol)
   Genes: PPDE01000008_1_135
   KEGG R01214; MetaNetX MNXR96230

3. L-Isoleucine:2-oxoglutarate aminotransferase (rxn01575_c0), EC 2.6.1.42
   2-Oxoglutarate + L-Isoleucine <-> L-Glutamate + 3MOP  (cytosol)
   Genes: PPDE01000008_1_135
   KEGG R02199; MetaNetX MNXR96228